allOutput (diCenzo-GC/S_meliloti_pSymA_swapping): Glycine, serine and threonine metabolism
Organism: an organism or community that the file does not name
30 reactions and 64 genes.
The model file names no subsystems; reactions are grouped by the subsystem or pathway that their identifiers have in BiGG, VMH, KEGG or MetaCyc, so a group may be only a fragment of its pathway.

- NAD + Glycerate ⇌ NADH + H+ + Hydroxypyruvate in the cytosol. D-Glycerate:NADP+ 2-oxidoreductase (EC 1.1.1.26, 1.1.1.29, 1.1.1.81), encoded by Annotation_Ak83.CDS.14398 or Annotation_Ak83.CDS.14312 or Annotation_Ak83.CDS.13331 or Annotation_Ak83.CDS.10705.
- Pyruvate + L-Serine ⇌ Hydroxypyruvate + L-Alanine in the cytosol. L-Serine:pyruvate aminotransferase (EC 2.6.1.51), encoded by Annotation_Ak83.CDS.8586 and Annotation_Ak83.CDS.8586.
- NAD + Glycerate ⇌ NADH + H+ + Hydroxypyruvate in the cytosol. D-Glycerate:NADP+ 2-oxidoreductase (EC 1.1.1.26, 1.1.1.29, 1.1.1.81), encoded by Annotation_Ak83.CDS.14095 or Annotation_Ak83.CDS.9830 or Annotation_Ak83.CDS.8537.
- NADP + Glycerate ⇌ NADPH + H+ + Hydroxypyruvate in the cytosol. D-Glycerate:NADP+ 2-oxidoreductase (EC 1.1.1.79, 1.1.1.81), encoded by Annotation_Ak83.CDS.14398 or Annotation_Ak83.CDS.14312 or Annotation_Ak83.CDS.13331 or Annotation_Ak83.CDS.10705.
- H+ + ATP + L-Aspartate ⇌ ADP + 4-Phospho-L-aspartate in the cytosol. ATP:L-aspartate 4-phosphotransferase (EC 2.7.2.4), encoded by Annotation_Ak83.CDS.13475 or (Annotation_Ak83.CDS.139 or Annotation_Ak83.CDS.7693 or Annotation_Ak83.CDS.8998 or Annotation_Ak83.CDS.9058 or Annotation_Ak83.CDS.1564).
- NADPH + 4-Phospho-L-aspartate → NADP + Phosphate + L-Aspartate4-semialdehyde in the cytosol. L-Aspartate-4-semialdehyde:NADP+ oxidoreductase (phosphorylating) (EC 1.2.1.11), encoded by Annotation_Ak83.CDS.14117 or (Annotation_Ak83.CDS.7692 or Annotation_Ak83.CDS.8999 or Annotation_Ak83.CDS.9059).
- NAD + L-Homoserine ⇌ NADH + H+ + L-Aspartate4-semialdehyde in the cytosol. L-Homoserine:NAD+ oxidoreductase (EC 1.1.1.3), encoded by Annotation_Ak83.CDS.12445.
- NADP + L-Homoserine ⇌ NADPH + H+ + L-Aspartate4-semialdehyde in the cytosol. L-Homoserine:NADP+ oxidoreductase (EC 1.1.1.3), encoded by Annotation_Ak83.CDS.12445.
- H2O + phosphoserine → H+ + Phosphate + L-Serine in the cytosol. L-O-Phosphoserine phosphohydrolase (EC 3.1.3.3), encoded by Annotation_Ak83.CDS.12906.
- L-Serine → Pyruvate + NH3 in the cytosol. L-serine ammonia-lyase (EC 4.2.1.13, 4.3.1.17, 4.3.1.19), encoded by Annotation_Ak83.CDS.12021.
- 5-10-Methylenetetrahydrofolate + H2O + Glycine ⇌ Tetrahydrofolate + L-Serine in the cytosol. 5,10-Methylenetetrahydrofolate:glycine hydroxymethyltransferase (EC 2.1.2.1), encoded by (Annotation_Ak83.CDS.11821) or (Annotation_Ak83.CDS.7595 or Annotation_Ak83.CDS.17 or Annotation_Ak83.CDS.7623).
- L-Serine + Indoleglycerol phosphate → H2O + Glyceraldehyde3-phosphate + L-Tryptophan in the cytosol. L-Serine hydro-lyase (adding indoleglycerol-phosphate) (EC 4.2.1.20), encoded by Annotation_Ak83.CDS.14170 and Annotation_Ak83.CDS.14169.
- Tetrahydrofolate + S-Aminomethyldihydrolipoylprotein → 5-10-Methylenetetrahydrofolate + NH3 + Dihydrolipolprotein in the cytosol. S-aminomethyldihydrolipoylprotein:(6S)-tetrahydrofolate (EC 2.1.2.10), encoded by Annotation_Ak83.CDS.12169 and Annotation_Ak83.CDS.12170.
- NAD + Dihydrolipolprotein ⇌ NADH + H+ + Lipoylprotein in the cytosol. dihydrolipoylprotein:NAD+ oxidoreductase (EC 1.8.1.4), encoded by Annotation_Ak83.CDS.12169 and Annotation_Ak83.CDS.12168.
- H+ + Glycine + Lipoylprotein → CO2 + S-Aminomethyldihydrolipoylprotein in the cytosol. glycine:lipoylprotein oxidoreductase (decarboxylating and (EC 1.4.4.2), encoded by Annotation_Ak83.CDS.12168.
- H2O + O2 + Sarcosine → H2O2 + Formaldehyde + Glycine in the cytosol. Sarcosine:oxygen oxidoreductase (demethylating) (EC 1.5.3.1), encoded by Annotation_Ak83.CDS.13715 and Annotation_Ak83.CDS.13717.
- H2O + O2 + Glycine → NH3 + H2O2 + Glyoxalate in the cytosol. Aminoacetic acid:oxygen oxidoreductase (deaminating) (EC 1.4.3.19, 1.4.3.2, 1.4.3.3), encoded by (Annotation_Ak83.CDS.10026 or Annotation_Ak83.CDS.9694) or (Annotation_Ak83.CDS.8224 or Annotation_Ak83.CDS.8225).
- Acetyl-CoA + Glycine ⇌ CoA + L-2-Amino-acetoacetate in the cytosol. Succinyl-CoA:glycine C-succinyl-transferase(decarboxylating) (EC 2.3.1.29), encoded by Annotation_Ak83.CDS.13169.
- NAD + L-Threonine ⇌ NADH + H+ + L-2-Amino-acetoacetate in the cytosol. L-Threonine:NAD+ oxidoreductase (EC 1.1.1.103), encoded by Annotation_Ak83.CDS.13168.
- L-Threonine ⇌ Glycine + Acetaldehyde in the cytosol. L-Threonine acetaldehyde-lyase (EC 4.1.2.5), encoded by Annotation_Ak83.CDS.13675.
- H+ + Succinyl-CoA + Glycine → CoA + CO2 + 5-Aminolevulinate in the cytosol. Succinyl-CoA:glycine C-succinyl-transferase(decarboxylating) (EC 2.3.1.37), encoded by Annotation_Ak83.CDS.13851 or (Annotation_Ak83.CDS.8823).
- NAD + 3-Phosphoglycerate ⇌ NADH + H+ + 3-Phosphonooxypyruvate in the cytosol. 3-Phospho-D-glycerate:NAD+ 2-oxidoreductase (EC 1.1.1.95), encoded by Annotation_Ak83.CDS.13728 or Annotation_Ak83.CDS.8793 or Annotation_Ak83.CDS.13023 or Annotation_Ak83.CDS.9534 or Annotation_Ak83.CDS.508 or Annotation_Ak83.CDS.13414 or Annotation_Ak83.CDS.14293 or Annotation_Ak83.CDS.13593 or Annotation_Ak83.CDS.8503.
- 2-Oxoglutarate + phosphoserine ⇌ L-Glutamate + 3-Phosphonooxypyruvate in the cytosol. 3-Phosphoserine:2-oxoglutarate aminotransferase (EC 2.6.1.52), encoded by Annotation_Ak83.CDS.13594.
- ATP + L-Homoserine ⇌ ADP + O-Phospho-L-homoserine in the cytosol. ATP:L-homoserine O-phosphotransferase (EC 2.7.1.39), encoded by Annotation_Ak83.CDS.8744 or Annotation_Ak83.CDS.11438.
- H2O + O-Phospho-L-homoserine → H+ + Phosphate + L-Threonine in the cytosol. O-Phospho-L-homoserine phospho-lyase (adding water) (EC 4.2.3.1, 4.2.99.2), encoded by Annotation_Ak83.CDS.11446.
- L-Threonine → NH3 + 2-Oxobutyrate in the cytosol. L-threonine ammonia-lyase (EC 4.3.1.19), encoded by (Annotation_Ak83.CDS.9229 or Annotation_Ak83.CDS.8813) or Annotation_Ak83.CDS.12346.
- NAD + Choline ⇌ NADH + H+ + Betaine aldehyde in the cytosol. choline dehydrogenase (EC 1.1.1.1), encoded by Annotation_Ak83.CDS.8543 or Annotation_Ak83.CDS.13840 or Annotation_Ak83.CDS.11474 or Annotation_Ak83.CDS.14096.
- NAD + H2O + Betaine aldehyde → NADH + 2 H+ + BET in the cytosol. p-cumic alcohol:NAD+ oxidoreductase (EC 1.2.1.8), encoded by Annotation_Ak83.CDS.8721 or Annotation_Ak83.CDS.11475.
- Homocysteine + BET → L-Methionine + Dimethylglycine in the cytosol. Trimethylaminoacetate:L-homosysteine S-methyltransferase (EC 2.1.1.5), encoded by Annotation_Ak83.CDS.12754.
- NADP + H2O + Betaine aldehyde → NADPH + 2 H+ + BET in the cytosol. p-Cumic alcohol:NADP+ oxidoreductase (EC 1.2.1.8), encoded by Annotation_Ak83.CDS.8721 or Annotation_Ak83.CDS.11475.

Genes: Annotation_Ak83.CDS.14398, Annotation_Ak83.CDS.14312, Annotation_Ak83.CDS.13331, Annotation_Ak83.CDS.10705, Annotation_Ak83.CDS.12021, Annotation_Ak83.CDS.10026, Annotation_Ak83.CDS.9694, Annotation_Ak83.CDS.8224, Annotation_Ak83.CDS.8225, Annotation_Ak83.CDS.13169, Annotation_Ak83.CDS.13475, Annotation_Ak83.CDS.139, Annotation_Ak83.CDS.7693, Annotation_Ak83.CDS.8998, Annotation_Ak83.CDS.9058, Annotation_Ak83.CDS.1564, Annotation_Ak83.CDS.12906, Annotation_Ak83.CDS.8586, Annotation_Ak83.CDS.13715, Annotation_Ak83.CDS.13717, Annotation_Ak83.CDS.13675, Annotation_Ak83.CDS.13851, Annotation_Ak83.CDS.8823, Annotation_Ak83.CDS.11821, Annotation_Ak83.CDS.7595, Annotation_Ak83.CDS.17, Annotation_Ak83.CDS.7623, Annotation_Ak83.CDS.9229, Annotation_Ak83.CDS.8813, Annotation_Ak83.CDS.12346, Annotation_Ak83.CDS.14095, Annotation_Ak83.CDS.9830, Annotation_Ak83.CDS.8537, Annotation_Ak83.CDS.13168, Annotation_Ak83.CDS.11446, Annotation_Ak83.CDS.13728, Annotation_Ak83.CDS.8793, Annotation_Ak83.CDS.13023, Annotation_Ak83.CDS.9534, Annotation_Ak83.CDS.508, Annotation_Ak83.CDS.13414, Annotation_Ak83.CDS.14293, Annotation_Ak83.CDS.13593, Annotation_Ak83.CDS.8503, Annotation_Ak83.CDS.8744, Annotation_Ak83.CDS.11438, Annotation_Ak83.CDS.12445, Annotation_Ak83.CDS.14117, Annotation_Ak83.CDS.7692, Annotation_Ak83.CDS.8999, Annotation_Ak83.CDS.9059, Annotation_Ak83.CDS.8721, Annotation_Ak83.CDS.11475, Annotation_Ak83.CDS.14170, Annotation_Ak83.CDS.14169, Annotation_Ak83.CDS.12754, Annotation_Ak83.CDS.13594, Annotation_Ak83.CDS.12168, Annotation_Ak83.CDS.12169, Annotation_Ak83.CDS.12170, Annotation_Ak83.CDS.8543, Annotation_Ak83.CDS.13840, Annotation_Ak83.CDS.11474, Annotation_Ak83.CDS.14096